Cardiolipin Biosynthesis CL(i-13:0/i-12:0/i-20:0/a-21:0) (SMP0057139, PW058060)

Organism: Homo sapiens
Category: Disease

Summary:
Cardiolipin (CL) is an important component of the inner mitochondrial membrane where it constitutes about 20% of the total lipid composition. It is essential for the optimal function of numerous enzymes that are involved in mitochondrial energy metabolism. (Wikipedia) Cardiolipin biosynthesis occurs mainly in the mitochondria, but there also exists an alternative synthesis route for CDP-diacylglycerol that takes place in the endoplasmic reticulum. This second route may supplement this pathway. All membrane-localized enzymes are coloured dark green in the image. First, dihydroxyacetone phosphate (or glycerone phosphate) from glycolysis is used by the cytosolic enzyme glycerol-3-phosphate dehydrogenase [NAD(+)] to synthesize sn-glycerol 3-phosphate. Second, the mitochondrial outer membrane enzyme glycerol-3-phosphate acyltransferase esterifies an acyl-group to the sn-1 position of sn-glycerol 3-phosphate to form 1-acyl-sn-glycerol 3-phosphate (lysophosphatidic acid or LPA). Third, the enzyme 1-acyl-sn-glycerol-3-phosphate acyltransferase converts LPA into phosphatidic acid (PA or 1,2-diacyl-sn-glycerol 3-phosphate) by esterifying an acyl-group to the sn-2 position of the glycerol backbone. PA is then transferred to the inner mitochondrial membrane to continue cardiolipin synthesis. Fourth, magnesium-dependent phosphatidate cytidylyltransferase catalyzes the conversion of PA into CDP-diacylglycerol. Fifth, CDP-diacylglycerol--glycerol-3-phosphate 3-phosphatidyltransferase synthesizes phosphatidylglycerophosphate (PGP). Sixth, phosphatidylglycerophosphatase and protein-tyrosine phosphatase dephosphorylates PGP to form phosphatidylglycerol (PG). Last, cardiolipin synthase catalyzes the synthesis of cardiolipin by transferring a phosphatidyl group from a second CDP-diacylglycerol to PG. It requires a divalent metal cation cofactor. Newly synthesized cardiolipins undergo remodeling, a process carried out by the enzyme tafazzin. A mutated tafazzin gene disrupts this post-synthetic remodeling and causes Barth syndrome (BTHS), an X-linked human disease (PMID: 16973164). BTHS patients seem to lack acyl specificity and consequently, many potential cardiolipin species can exist (PMID: 16226238).

Proteins:
Phosphatidate cytidylyltransferase 2 (CDS2, O95674); Cardiolipin synthase (CRLS1, Q9UJA2); CDP-diacylglycerol--glycerol-3-phosphate 3-phosphatidyltransferase, mitochondrial (PGS1, Q32NB8); Glycerol-3-phosphate acyltransferase 1, mitochondrial (GPAM, Q9HCL2); Glycerol-3-phosphate dehydrogenase [NAD(+)], cytoplasmic (GPD1, P21695); Phosphatidylglycerophosphatase and protein-tyrosine phosphatase 1 (PTPMT1, Q8WUK0); 1-acyl-sn-glycerol-3-phosphate acyltransferase epsilon (AGPAT5, Q9NUQ2)

Metabolites:
CDP-DG(i-13:0/i-12:0); CDP-DG(i-20:0/a-21:0); CL(i-13:0/i-12:0/i-20:0/a-21:0); Coenzyme A; Cytidine monophosphate; Cytidine triphosphate; Dihydroxyacetone phosphate; Glycerol 3-phosphate; Hydrogen Ion; Isododecanoyl-CoA; Isotridecanoyl-CoA; LPA(i-13:0/0:0); NAD; NADH; PA(i-13:0/i-12:0); PG(i-13:0/i-12:0); PGP(i-13:0/i-12:0); Phosphate; Pyrophosphate; Water

Reactions and transport:
1. NADH + Dihydroxyacetone phosphate + Hydrogen Ion => NAD + Glycerol 3-phosphate; catalyst: Glycerol-3-phosphate dehydrogenase [NAD(+)], cytoplasmic (GPD1)
2. Isotridecanoyl-CoA + Glycerol 3-phosphate => Coenzyme A + LPA(i-13:0/0:0); catalyst: Glycerol-3-phosphate acyltransferase 1, mitochondrial (GPAM)
3. LPA(i-13:0/0:0) + Isododecanoyl-CoA => Coenzyme A + PA(i-13:0/i-12:0); catalyst: 1-acyl-sn-glycerol-3-phosphate acyltransferase epsilon (AGPAT5)
4. Cytidine triphosphate + PA(i-13:0/i-12:0) => CDP-DG(i-13:0/i-12:0) + Pyrophosphate; catalyst: Phosphatidate cytidylyltransferase 2 (CDS2); EC 2.7.7.41
5. CDP-DG(i-13:0/i-12:0) + Glycerol 3-phosphate => Cytidine monophosphate + PGP(i-13:0/i-12:0); catalyst: CDP-diacylglycerol--glycerol-3-phosphate 3-phosphatidyltransferase, mitochondrial (PGS1); EC 2.7.8.5
6. Water + PGP(i-13:0/i-12:0) => PG(i-13:0/i-12:0) + Phosphate; catalyst: Phosphatidylglycerophosphatase and protein-tyrosine phosphatase 1 (PTPMT1)
7. CDP-DG(i-20:0/a-21:0) + PG(i-13:0/i-12:0) => Cytidine monophosphate + CL(i-13:0/i-12:0/i-20:0/a-21:0); catalyst: Cardiolipin synthase (CRLS1)

Linked pathways:
Glycolysis via Dihydroxyacetone phosphate

References:
PMID 16678169, PMID 21173190, PMID 22409430, PMID 18238778, PMID 16460752, PMID 24549054, PMID 7772607, PMID 14702039, PMID 17974005